One subsystem of BT (cumbof/muODE), a genome-scale metabolic model of an organism or community that the file does not name: 14 reactions and 9 genes.

1. UDPglucose 4-epimerase, EC 5.1.3.2
   UDP-glucose ⇌ UDP-galactose  (cytosol)
   Genes: CP092641_1_3090 or CP092641_1_3334
   MetaNetX MNXR105057

2. UDPglucose:alpha-D-galactose-1-phosphate uridylyltransferase, EC 2.7.7.12
   UDP-glucose + D-Galactose 1-phosphate ⇌ Glucose-1-phosphate + UDP-galactose  (cytosol)
   MetaNetX MNXR105090

3. alpha-D-Glucose 1-phosphate 1,6-phosphomutase, EC 5.4.2.2
   Glucose-1-phosphate ⇌ D-glucose-6-phosphate  (cytosol)
   Genes: CP092641_1_4283
   KEGG R08639; MetaNetX MNXR102548

4. alpha-D-glucose 1,6-phosphomutase, EC 5.4.2.2
   Glucose-1-phosphate ⇌ beta-D-Glucose 6-phosphate  (cytosol)
   Genes: CP092641_1_4283

5. UDP-N-acetyl-D-glucosamine 4-epimerase, EC 5.1.3.2
   UDP-N-acetylglucosamine ⇌ UDP-N-acetyl-D-galactosamine  (cytosol)
   Genes: CP092641_1_3090 or CP092641_1_3334
   KEGG R00418; MetaNetX MNXR105027

6. D-Ribose 1,5-phosphomutase, EC 5.4.2.2
   Ribose 1-phosphate ⇌ ribose-5-phosphate  (cytosol)
   Genes: CP092641_1_4283
   MetaNetX MNXR106810

7. D-glucose 1-epimerase, EC 5.1.3.3
   D-Glucose ⇌ beta-D-Glucose  (cytosol)
   Genes: CP092641_1_1413 or CP092641_1_1416 or CP092641_1_3066 or CP092641_1_3081 or CP092641_1_712

8. dTDPglucose 4-epimerase, EC 5.1.3.2
   dTDPglucose ⇌ dTDP-galactose  (cytosol)
   Genes: CP092641_1_3090 or CP092641_1_3334
   KEGG R02984; MetaNetX MNXR107867

9. alpha-D-Hexose 1-phosphate 1,6-phosphomutase, EC 5.4.2.2
   alpha-D-Hexose 1-phosphate ⇌ alpha-D-Hexose 6-phosphate  (cytosol)
   Genes: CP092641_1_4283
   KEGG R03319; MetaNetX MNXR108091

10. aldose-1-epimerase, EC 5.1.3.3
   beta D-Galactose ⇌ Galactose  (cytosol)
   Genes: CP092641_1_1413 or CP092641_1_1416 or CP092641_1_3066 or CP092641_1_3081 or CP092641_1_712
   MetaNetX MNXR99987

11. ATP:D-galactose 1-phosphotransferase, EC 2.7.1.6
   ATP + Galactose → H+ + ADP + D-Galactose 1-phosphate  (cytosol)
   Genes: CP092641_1_3079
   KEGG R01092; MetaNetX MNXR99985

12. D-Ribose 1,5-phosphomutase, EC 5.4.2.2
   Ribose 1-phosphate ⇌ alpha-D-Ribose 5-phosphate  (cytosol)
   Genes: CP092641_1_4283

13. ATP:D-galactose 1-phosphotransferase, EC 2.7.1.6
   ATP + beta D-Galactose → H+ + ADP + D-Galactose 1-phosphate  (cytosol)
   Genes: CP092641_1_3079

14. ATP:D-galactose 1-phosphotransferase, EC 2.7.1.6
   ATP + alpha-D-Galactose → H+ + ADP + D-Galactose 1-phosphate  (cytosol)
   Genes: CP092641_1_3079

Subsystem: D-galactose degradation I (Leloir pathway)